iCre1355_hetero (pramotec/GSMN_chlamy): Demand
Organism: Chlamydomonas reinhardtii
36 reactions.

Boundary reactions, chloroplast, leaves the system: Apotransferrin; Isocitrate; Sodium; Nitric oxide; photon (417 to 472 nm, indigo/blue); photon (608 to 666 nm, orange/red); Plastoquinol A; Fe2+; starch n=300 repeat units (80 repeat units amylose, 220 repeat units amylopectin, corresponds to maize starch).

Boundary reactions, cytosol, leaves the system: Asn(-b1)GlcNAc(4-b1)GlcNAc(4-b1)Man[(6-a1)Man](3-a1)Man; Calcitriol; Ferricytochrome b5; Homocarnosine; Sodium; photon (281 to 306 nm, UVB); 1,2-Diacyl-sn-glycerol (1-(11Z)-octadecenoyl,2-hexadecanoyl, 18:1(11Z)/16:0); 1,2-Diacyl-sn-glycerol (1-(9Z)-octadecenoyl,2-hexadecanoyl, 18:1(9Z)/16:0); 5'-Deoxyadenosine; 1,3-beta-D-Glucan (Callose); (2R,3Z)-phycocyanobilin; Triacylglycerol (16:0/18:1(11Z)/18:0).

Boundary reactions, mitochondria, leaves the system: (R)-3-Hydroxybutanoate; L-Glutamate 5-semialdehyde; Sodium; Ureidoglycine; (-)-Ureidoglycolate; S-Adenosyl-4-methylthio-2-oxobutanoate.

Boundary reactions, glyoxysome, leaves the system: (R)-3-Hydroxybutanoate; Sodium.

Boundary reactions, thylakoid Lumen, leaves the system: O2 (Dummy metabolite to resolve Type IV path); photon (406 to 454 nm, indigo/blue); photon (378 to 482 nm, violet/blue); photon (659 to 684 nm, red); photon (662 to 691 nm, red).

Boundary reactions, eyespot, leaves the system: photon (451 to 526 nm, blue/green).

Boundary reactions, flagellum, leaves the system: 1,3-beta-D-Glucan (Callose).